AGORA2 Escherichia coli 2720900: Starch and sucrose metabolism
Organism: Escherichia coli 2720900
27 reactions and 32 genes.

1. 1,4-beta-D-Glucan glucohydrolase (BGLA), EC 3.2.1.21
   cellobiose + H2O → 2 D-glucose  (cytosol)
   Genes: WP_000871512.1
   MetaNetX MNXR6106

2. beta-glucosidase (methyl-alpha-D-glucoside) (MADGBG), EC 3.2.1.21
   H2O + alpha-Methyl-D-glucoside ⇌ D-glucose + methanol  (cytosol)
   Genes: WP_000871512.1
   MetaNetX MNXR94312

3. beta-glucosidase (MBDGBG), EC 3.2.1.21
   H2O + beta-Methylglucoside ⇌ D-glucose + methanol  (cytosol)
   Genes: WP_000871512.1
   MetaNetX MNXR94313

4. Maltose phosphorylase (MLTP4), EC 2.4.1.8
   Maltose + phosphate ⇌ beta D-Glucose 1-phosphate + D-glucose  (cytosol)
   Genes: EC2720900_RS17160 and EC2720900_RS17160
   MetaNetX MNXR93724

5. alpha,alpha-Trehalose:orthophosphate beta-D-glucosyltransferase (TREGLUDR2), EC 2.4.1.64
   phosphate + Trehalose ⇌ beta D-Glucose 1-phosphate + D-glucose  (cytosol)
   Genes: EC2720900_RS17160 and EC2720900_RS17160
   MetaNetX MNXR93767

6. Sucrose:sucrose 1F-beta-D-fructosyltransferase (S1FBFRCTSLT)
   2 Sucrose ⇌ 1F-beta-D-Fructosylsucrose + D-glucose  (cytosol)
   Genes: WP_001759913.1 or EC2720900_RS19080

7. beta-glucoside kinase, cellobiose kinase (CELLBK)
   ATP + cellobiose → 6-Phospho-beta-D-glucosyl-(1,4)-D-glucose + ADP + H+  (cytosol)
   Genes: EC2720900_RS0125575 or WP_001116555.1
   MetaNetX MNXR26477

8. glycogen synthase (ADPGlc) (GLCS1), EC 2.4.1.21
   ADP alpha-D-glucoside(2-) → ADP + Glycogen + H+  (cytosol)
   Genes: EC2720900_RS06445
   MetaNetX MNXR80378

9. glycogen phosphorylase (GLCP)
   Glycogen + phosphate → D-Glucose 1-phosphate  (cytosol)
   Genes: (EC2720900_RS06515 or WP_001760345.1) or (WP_000993455.1 or EC2720900_RS06450)
   MetaNetX MNXR93939

10. 3 phospho D glyceroyl phosphate alpha D glucose 1 phosphate 6 phosphotransferase (G16BPSi)
   3-Phospho-D-glyceroyl phosphate + D-Glucose 1-phosphate → 3-Phospho-D-glycerate + Alpha-D-Glucose 1,6-bisphosphate  (cytosol)
   Genes: EC2720900_RS03695

11. D Glucose 1 phosphate D glucose 1 phosphate 6 phosphotransferase irreversible (G1PPTi)
   2 D-Glucose 1-phosphate + H+ → Alpha-D-Glucose 1,6-bisphosphate + D-glucose  (cytosol)
   Genes: WP_001296796.1

12. Maltodextrin phosphorylase (maltopentaose) (MLTP1), EC 2.4.1.1
   maltopentaose + phosphate ⇌ D-Glucose 1-phosphate + Maltotetraose  (cytosol)
   Genes: EC2720900_RS06515 or WP_001760345.1
   MetaNetX MNXR83380

13. Maltodextrin phosphorylase (maltohexaose) (MLTP2), EC 2.4.1.1
   Maltohexaose + phosphate ⇌ D-Glucose 1-phosphate + maltopentaose  (cytosol)
   Genes: WP_001760345.1 or EC2720900_RS06515
   MetaNetX MNXR39735

14. Maltodextrin phosphorylase (maltoheptaose) (MLTP3), EC 2.4.1.1
   maltoheptaose + phosphate ⇌ D-Glucose 1-phosphate + Maltohexaose  (cytosol)
   Genes: EC2720900_RS06515 or WP_001760345.1
   MetaNetX MNXR39736

15. Amylomaltase (maltohexaose) (AMALT4), EC 2.4.1.25
   Maltose + Maltohexaose → D-glucose + maltoheptaose  (cytosol)
   Genes: EC2720900_RS06520
   MetaNetX MNXR94166

16. Amylomaltase (maltopentaose) (AMALT3), EC 2.4.1.25
   Maltose + maltopentaose → D-glucose + Maltohexaose  (cytosol)
   Genes: EC2720900_RS06520
   MetaNetX MNXR94165

17. Amylomaltase (maltotetraose) (AMALT2), EC 2.4.1.25
   Maltose + Maltotetraose → D-glucose + maltopentaose  (cytosol)
   Genes: EC2720900_RS06520
   MetaNetX MNXR94164

18. maltose-6-phosphate hydrolase (MALT6PH), EC 3.2.1.122
   H2O + Maltose 6-phosphate → D-Glucose 6-phosphate + D-glucose  (cytosol)
   MetaNetX MNXR93691

19. alpha,alpha-trehalose-phosphate synthase (UDP-forming) (TRE6PS), EC 2.4.1.15
   D-Glucose 6-phosphate + UDPglucose → H+ + alpha,alpha-Trehalose 6-phosphate + UDP  (cytosol)
   Genes: EC2720900_RS14255
   MetaNetX MNXR69996

20. trehalose-6-phosphate hydrolase (TRE6PH), EC 3.2.1.93
   H2O + alpha,alpha-Trehalose 6-phosphate → D-Glucose 6-phosphate + D-glucose  (cytosol)
   Genes: EC2720900_RS01930
   MetaNetX MNXR93690

21. trehalose-phosphatase (TRE6PP), EC 3.1.3.12
   H2O + alpha,alpha-Trehalose 6-phosphate → phosphate + Trehalose  (cytosol)
   Genes: EC2720900_RS14250
   MetaNetX MNXR5121

22. maltose trehalose isomerase (MTI), EC 5.4.99.16
   Trehalose ⇌ Maltose  (cytosol)
   Genes: WP_001696923.1 or EC2720900_RS09120
   MetaNetX MNXR3648

23. Amylomaltase (maltotriose) (AMALT1), EC 2.4.1.25
   Maltose + maltotriose → D-glucose + Maltotetraose  (cytosol)
   Genes: EC2720900_RS06520
   MetaNetX MNXR94163

24. Alpha-Glucosidase (MALT), EC 3.2.1.20
   H2O + Maltose → 2 D-glucose  (cytosol)
   Genes: (WP_000380843.1 or WP_000695453.1) or EC2720900_RS21890 or (WP_000648991.1 or EC2720900_RS20430)
   KEGG R00028; MetaNetX MNXR101350

25. maltose O-acetyltransferase (MALTATr), EC 2.3.1.79
   Acetyl-CoA + Maltose ⇌ Acetyl-maltose + CoA  (cytosol)
   Genes: WP_000102578.1 or EC2720900_RS21600
   MetaNetX MNXR3392

26. Alpha, Alpha-Trehalase (TREH), EC 3.2.1.28
   H2O + Trehalose → 2 D-glucose  (cytosol)
   Genes: (EC2720900_RS17950 or WP_000934218.1) or EC2720900_RS05830 or (EC2720900_RS15630 or WP_000945889.1)
   KEGG R06103; MetaNetX MNXR95163

27. UDPglucose Pyrophosphohydrolase (UDPGP), EC 3.6.1.45, 3.6.1.8, 3.6.1.9
   H2O + UDPglucose → D-Glucose 1-phosphate + 2 H+ + UMP  (cytosol)
   Genes: EC2720900_RS21495
   KEGG R00287; MetaNetX MNXR105070

Genes: EC2720900_RS06520, WP_000871512.1, EC2720900_RS0125575, WP_001116555.1, EC2720900_RS03695, WP_001296796.1, EC2720900_RS06515, WP_001760345.1, WP_000993455.1, EC2720900_RS06450, EC2720900_RS06445, WP_000380843.1, WP_000695453.1, EC2720900_RS21890, WP_000648991.1, EC2720900_RS20430, WP_000102578.1, EC2720900_RS21600, EC2720900_RS17160, WP_001696923.1, EC2720900_RS09120, WP_001759913.1, EC2720900_RS19080, EC2720900_RS01930, EC2720900_RS14250, EC2720900_RS14255, EC2720900_RS17950, WP_000934218.1, EC2720900_RS05830, EC2720900_RS15630, WP_000945889.1, EC2720900_RS21495